Mergem of CHO translated to metanetx (mergem v1.1.0) (natJimenez/eukaryo_methods): pyrimidine deoxyribonucleosides degradation
Organism: an organism or community that the file does not name
3 reactions and 7 genes.

1. thymidine phosphorylase
   phosphate + thymidine <-> 2-deoxy-α-D-ribose 1-phosphate + thymine  (cytosol)
   Genes: gp_EGW__ZERO____SEVEN____TWO____TWO____SIX______FOUR____SIX______ONE__ or gp_EGV__NINE____EIGHT____FIVE____SIX____EIGHT______FOUR____SIX______ONE__

2. cytidine deaminase
   H+ + H2O + 2'-deoxycytidine -> 2'-deoxyuridine + ammonium  (cytosol)
   Genes: gp_EGW__ZERO____ONE____SIX____EIGHT____ONE______FOUR____SIX______ONE__ or gp_EGW__ZERO____FOUR____SIX____THREE____THREE______FOUR____SIX______ONE__ or gp_EGW__ZERO____FOUR____ONE____FOUR____NINE______FOUR____SIX______ONE__ or gp_EGW__ZERO____FOUR____ONE____FOUR____EIGHT______FOUR____SIX______ONE__ or gp_EGW__ZERO____ZERO____TWO____FOUR____NINE______FOUR____SIX______ONE__

3. uracil phosphorylase
   2'-deoxyuridine + phosphate -> 2-deoxy-α-D-ribose 1-phosphate + uracil  (cytosol)
   Genes: gp_EGW__ZERO____SEVEN____TWO____TWO____SIX______FOUR____SIX______ONE__ or gp_EGV__NINE____EIGHT____FIVE____SIX____EIGHT______FOUR____SIX______ONE__